A KEGG organism pathway
Organism: Treponema succinifaciens (Prokaryotes > Bacteria > Spirochaetota > Treponema) (part 1 of 4)
Projected from a reference pathway through KEGG orthologs, so not all of it need apply to this organism.

Reaction sequence 1
1. Acetyl-[acyl-carrier protein] + Malonyl-[acyl-carrier protein] <=> Acetoacetyl-[acp]. Acetyl-[acyl-carrier protein] + Malonyl-[acyl-carrier protein] <=> Acetoacetyl-[acp] + CO2 + Acyl-carrier protein (R04355, EC 2.3.1.179). Catalysed by 3-oxoacyl-[acyl-carrier-protein] synthase II: Tresu_0407.
2. Acetoacetyl-[acp] <=> (3R)-3-Hydroxybutanoyl-[acyl-carrier protein]. (3R)-3-Hydroxybutanoyl-[acyl-carrier protein] + NADP+ <=> Acetoacetyl-[acp] + NADPH + H+ (R04533, EC 1.1.1.100). Catalysed by 3-oxoacyl-[acyl-carrier protein] reductase: Tresu_0406, Tresu_0960.
3. (3R)-3-Hydroxybutanoyl-[acyl-carrier protein] <=> But-2-enoyl-[acyl-carrier protein]. (3R)-3-Hydroxybutanoyl-[acyl-carrier protein] <=> But-2-enoyl-[acyl-carrier protein] + H2O (R04428, EC 4.2.1.59). Catalysed by 3-hydroxyacyl-[acyl-carrier-protein] dehydratase: Tresu_0408.
4. But-2-enoyl-[acyl-carrier protein] <=> Butyryl-[acp]. Butyryl-[acp] + NAD+ <=> But-2-enoyl-[acyl-carrier protein] + NADH + H+ (R04429, EC 1.3.1.9). Catalysed by enoyl-[acyl-carrier protein] reductase / trans-2-enoyl-CoA reductase (NAD+): Tresu_0174.
5. Butyryl-[acp] + Malonyl-[acyl-carrier protein] <=> 3-Oxohexanoyl-[acp]. Butyryl-[acp] + Malonyl-[acyl-carrier protein] <=> 3-Oxohexanoyl-[acp] + CO2 + Acyl-carrier protein (R04952, EC 2.3.1.179). Catalysed by 3-oxoacyl-[acyl-carrier-protein] synthase II: Tresu_0407.
6. 3-Oxohexanoyl-[acp] <=> (3R)-3-Hydroxyhexanoyl-[acyl-carrier protein]. (3R)-3-Hydroxyhexanoyl-[acyl-carrier protein] + NADP+ <=> 3-Oxohexanoyl-[acp] + NADPH + H+ (R04953, EC 1.1.1.100). Catalysed by 3-oxoacyl-[acyl-carrier protein] reductase: Tresu_0406, Tresu_0960.
7. (3R)-3-Hydroxyhexanoyl-[acyl-carrier protein] <=> trans-Hex-2-enoyl-[acp]. (3R)-3-Hydroxyhexanoyl-[acyl-carrier protein] <=> trans-Hex-2-enoyl-[acp] + H2O (R04954, EC 4.2.1.59). Catalysed by 3-hydroxyacyl-[acyl-carrier-protein] dehydratase: Tresu_0408.
8. trans-Hex-2-enoyl-[acp] <=> Hexanoyl-[acp]. Hexanoyl-[acp] + NAD+ <=> trans-Hex-2-enoyl-[acp] + NADH + H+ (R04955, EC 1.3.1.9). Catalysed by enoyl-[acyl-carrier protein] reductase / trans-2-enoyl-CoA reductase (NAD+): Tresu_0174.
9. Hexanoyl-[acp] + Malonyl-[acyl-carrier protein] <=> 3-Oxooctanoyl-[acp]. Hexanoyl-[acp] + Malonyl-[acyl-carrier protein] <=> 3-Oxooctanoyl-[acp] + CO2 + Acyl-carrier protein (R04957, EC 2.3.1.179). Catalysed by 3-oxoacyl-[acyl-carrier-protein] synthase II: Tresu_0407.
10. 3-Oxooctanoyl-[acp] <=> (3R)-3-Hydroxyoctanoyl-[acyl-carrier protein]. (3R)-3-Hydroxyoctanoyl-[acyl-carrier protein] + NADP+ <=> 3-Oxooctanoyl-[acp] + NADPH + H+ (R04536, EC 1.1.1.100). Catalysed by 3-oxoacyl-[acyl-carrier protein] reductase: Tresu_0406, Tresu_0960.
11. (3R)-3-Hydroxyoctanoyl-[acyl-carrier protein] <=> trans-Oct-2-enoyl-[acp]. (3R)-3-Hydroxyoctanoyl-[acyl-carrier protein] <=> trans-Oct-2-enoyl-[acp] + H2O (R04537, EC 4.2.1.59). Catalysed by 3-hydroxyacyl-[acyl-carrier-protein] dehydratase: Tresu_0408.
12. trans-Oct-2-enoyl-[acp] <=> Octanoyl-[acp]. Octanoyl-[acp] + NAD+ <=> trans-Oct-2-enoyl-[acp] + NADH + H+ (R04958, EC 1.3.1.9). Catalysed by enoyl-[acyl-carrier protein] reductase / trans-2-enoyl-CoA reductase (NAD+): Tresu_0174.
13. Octanoyl-[acp] + Malonyl-[acyl-carrier protein] <=> 3-Oxodecanoyl-[acp]. Octanoyl-[acp] + Malonyl-[acyl-carrier protein] <=> 3-Oxodecanoyl-[acp] + CO2 + Acyl-carrier protein (R04960, EC 2.3.1.179). Catalysed by 3-oxoacyl-[acyl-carrier-protein] synthase II: Tresu_0407.
14. 3-Oxodecanoyl-[acp] <=> (3R)-3-Hydroxydecanoyl-[acyl-carrier protein]. (3R)-3-Hydroxydecanoyl-[acyl-carrier protein] + NADP+ <=> 3-Oxodecanoyl-[acp] + NADPH (R04534, EC 1.1.1.100). Catalysed by 3-oxoacyl-[acyl-carrier protein] reductase: Tresu_0406, Tresu_0960.
15. (3R)-3-Hydroxydecanoyl-[acyl-carrier protein] <=> trans-Dec-2-enoyl-[acp]. (3R)-3-Hydroxydecanoyl-[acyl-carrier protein] <=> trans-Dec-2-enoyl-[acp] + H2O (R04535, EC 4.2.1.59). Catalysed by 3-hydroxyacyl-[acyl-carrier-protein] dehydratase: Tresu_0408.
16. trans-Dec-2-enoyl-[acp] <=> Decanoyl-[acp]. Decanoyl-[acp] + NAD+ <=> trans-Dec-2-enoyl-[acp] + NADH + H+ (R04961, EC 1.3.1.9). Catalysed by enoyl-[acyl-carrier protein] reductase / trans-2-enoyl-CoA reductase (NAD+): Tresu_0174.
17. Decanoyl-[acp] + Malonyl-[acyl-carrier protein] <=> 3-Oxododecanoyl-[acp]. Decanoyl-[acp] + Malonyl-[acyl-carrier protein] <=> 3-Oxododecanoyl-[acp] + CO2 + Acyl-carrier protein (R04963, EC 2.3.1.179). Catalysed by 3-oxoacyl-[acyl-carrier-protein] synthase II: Tresu_0407.
18. 3-Oxododecanoyl-[acp] <=> (3R)-3-Hydroxydodecanoyl-[acyl-carrier protein]. (3R)-3-Hydroxydodecanoyl-[acyl-carrier protein] + NADP+ <=> 3-Oxododecanoyl-[acp] + NADPH + H+ (R04964, EC 1.1.1.100). Catalysed by 3-oxoacyl-[acyl-carrier protein] reductase: Tresu_0406, Tresu_0960.
19. (3R)-3-Hydroxydodecanoyl-[acyl-carrier protein] <=> trans-Dodec-2-enoyl-[acp]. (3R)-3-Hydroxydodecanoyl-[acyl-carrier protein] <=> trans-Dodec-2-enoyl-[acp] + H2O (R04965, EC 4.2.1.59). Catalysed by 3-hydroxyacyl-[acyl-carrier-protein] dehydratase: Tresu_0408.
20. trans-Dodec-2-enoyl-[acp] <=> Dodecanoyl-[acyl-carrier protein]. Dodecanoyl-[acyl-carrier protein] + NAD+ <=> trans-Dodec-2-enoyl-[acp] + NADH + H+ (R04724, EC 1.3.1.9). Catalysed by enoyl-[acyl-carrier protein] reductase / trans-2-enoyl-CoA reductase (NAD+): Tresu_0174.
21. Dodecanoyl-[acyl-carrier protein] + Malonyl-[acyl-carrier protein] <=> 3-Oxotetradecanoyl-[acp]. Dodecanoyl-[acyl-carrier protein] + Malonyl-[acyl-carrier protein] <=> 3-Oxotetradecanoyl-[acp] + CO2 + Acyl-carrier protein (R04726, EC 2.3.1.179). Catalysed by 3-oxoacyl-[acyl-carrier-protein] synthase II: Tresu_0407.
22. 3-Oxotetradecanoyl-[acp] <=> (3R)-3-Hydroxytetradecanoyl-[acyl-carrier protein]. (3R)-3-Hydroxytetradecanoyl-[acyl-carrier protein] + NADP+ <=> 3-Oxotetradecanoyl-[acp] + NADPH + H+ (R04566, EC 1.1.1.100). Catalysed by 3-oxoacyl-[acyl-carrier protein] reductase: Tresu_0406, Tresu_0960.
23. (3R)-3-Hydroxytetradecanoyl-[acyl-carrier protein] <=> trans-Tetradec-2-enoyl-[acp]. (3R)-3-Hydroxytetradecanoyl-[acyl-carrier protein] <=> trans-Tetradec-2-enoyl-[acp] + H2O (R04568, EC 4.2.1.59). Catalysed by 3-hydroxyacyl-[acyl-carrier-protein] dehydratase: Tresu_0408.
24. trans-Tetradec-2-enoyl-[acp] <=> Tetradecanoyl-[acp]. Tetradecanoyl-[acp] + NAD+ <=> trans-Tetradec-2-enoyl-[acp] + NADH + H+ (R04966, EC 1.3.1.9). Catalysed by enoyl-[acyl-carrier protein] reductase / trans-2-enoyl-CoA reductase (NAD+): Tresu_0174.
25. Tetradecanoyl-[acp] + Malonyl-[acyl-carrier protein] <=> 3-Oxohexadecanoyl-[acp]. Tetradecanoyl-[acp] + Malonyl-[acyl-carrier protein] <=> 3-Oxohexadecanoyl-[acp] + CO2 + Acyl-carrier protein (R04968, EC 2.3.1.179). Catalysed by 3-oxoacyl-[acyl-carrier-protein] synthase II: Tresu_0407.
26. 3-Oxohexadecanoyl-[acp] <=> (3R)-3-Hydroxypalmitoyl-[acyl-carrier protein]. (3R)-3-Hydroxypalmitoyl-[acyl-carrier protein] + NADP+ <=> 3-Oxohexadecanoyl-[acp] + NADPH + H+ (R04543, EC 1.1.1.100). Catalysed by 3-oxoacyl-[acyl-carrier protein] reductase: Tresu_0406, Tresu_0960.
27. (3R)-3-Hydroxypalmitoyl-[acyl-carrier protein] <=> trans-Hexadec-2-enoyl-[acp]. (3R)-3-Hydroxypalmitoyl-[acyl-carrier protein] <=> trans-Hexadec-2-enoyl-[acp] + H2O (R04544, EC 4.2.1.59). Catalysed by 3-hydroxyacyl-[acyl-carrier-protein] dehydratase: Tresu_0408.
28. trans-Hexadec-2-enoyl-[acp] <=> Hexadecanoyl-[acp]. Hexadecanoyl-[acp] + NAD+ <=> trans-Hexadec-2-enoyl-[acp] + NADH + H+ (R04969, EC 1.3.1.9). Catalysed by enoyl-[acyl-carrier protein] reductase / trans-2-enoyl-CoA reductase (NAD+): Tresu_0174.

Reaction sequence 2
1. Pyruvate <=> (S)-2-Acetolactate. (S)-2-Acetolactate + CO2 <=> 2 Pyruvate (R00226, EC 2.2.1.6). Catalysed by acetolactate synthase I/II/III large subunit: Tresu_1469, Tresu_2055; acetolactate synthase I/III small subunit: Tresu_0381.
2. (S)-2-Acetolactate <=> 3-Hydroxy-3-methyl-2-oxobutanoic acid (R05071, EC 1.1.1.86). Catalysed by ketol-acid reductoisomerase: Tresu_0805.
3. 3-Hydroxy-3-methyl-2-oxobutanoic acid => (R)-2,3-Dihydroxy-3-methylbutanoate. (R)-2,3-Dihydroxy-3-methylbutanoate + NADP+ <=> 3-Hydroxy-3-methyl-2-oxobutanoic acid + NADPH + H+ (R04440, EC 1.1.1.86). Catalysed by ketol-acid reductoisomerase: Tresu_0805.
* Alternative to steps 2-3: (S)-2-Acetolactate => (R)-2,3-Dihydroxy-3-methylbutanoate. (R)-2,3-Dihydroxy-3-methylbutanoate + NADP+ <=> (S)-2-Acetolactate + NADPH + H+ (R04439, EC 1.1.1.86). Catalysed by ketol-acid reductoisomerase: Tresu_0805.
4. (R)-2,3-Dihydroxy-3-methylbutanoate <=> 3-Methyl-2-oxobutanoic acid. (R)-2,3-Dihydroxy-3-methylbutanoate <=> 3-Methyl-2-oxobutanoic acid + H2O (R04441, EC 4.2.1.9). Catalysed by dihydroxy-acid dehydratase: Tresu_2056.
5. 3-Methyl-2-oxobutanoic acid <=> L-Valine. L-Valine + 2-Oxoglutarate <=> 3-Methyl-2-oxobutanoic acid + L-Glutamate (R01214, EC 2.6.1.42). Catalysed by branched-chain amino acid aminotransferase: Tresu_2160.
6. New starting compound: 2-Oxobutanoate <=> (S)-2-Aceto-2-hydroxybutanoate. Pyruvate + 2-Oxobutanoate <=> (S)-2-Aceto-2-hydroxybutanoate + CO2 (R08648, EC 2.2.1.6). Catalysed by acetolactate synthase I/II/III large subunit: Tresu_1469, Tresu_2055; acetolactate synthase I/III small subunit: Tresu_0381.
7. (S)-2-Aceto-2-hydroxybutanoate <=> (R)-3-Hydroxy-3-methyl-2-oxopentanoate (R05069, EC 1.1.1.86). Catalysed by ketol-acid reductoisomerase: Tresu_0805.
8. (R)-3-Hydroxy-3-methyl-2-oxopentanoate => (R)-2,3-Dihydroxy-3-methylpentanoate. (R)-2,3-Dihydroxy-3-methylpentanoate + NADP+ <=> (R)-3-Hydroxy-3-methyl-2-oxopentanoate + NADPH + H+ (R05068, EC 1.1.1.86). Catalysed by ketol-acid reductoisomerase: Tresu_0805.
9. (R)-2,3-Dihydroxy-3-methylpentanoate <=> (S)-3-Methyl-2-oxopentanoic acid. (R)-2,3-Dihydroxy-3-methylpentanoate <=> (S)-3-Methyl-2-oxopentanoic acid + H2O (R05070, EC 4.2.1.9). Catalysed by dihydroxy-acid dehydratase: Tresu_2056.
10. (S)-3-Methyl-2-oxopentanoic acid <=> L-Isoleucine. L-Isoleucine + 2-Oxoglutarate <=> (S)-3-Methyl-2-oxopentanoic acid + L-Glutamate (R02199, EC 2.6.1.42). Catalysed by branched-chain amino acid aminotransferase: Tresu_2160.

Reaction sequence 3
1. alpha-D-Glucose <=> alpha-D-Glucose 6-phosphate. ATP + alpha-D-Glucose <=> ADP + alpha-D-Glucose 6-phosphate (R01786, EC 2.7.1.1). Catalysed by hexokinase: Tresu_1557.
2. alpha-D-Glucose 6-phosphate <=> D-Fructose 6-phosphate (R13199, EC 5.3.1.9). Catalysed by glucose-6-phosphate isomerase: Tresu_0984.
3. D-Fructose 6-phosphate <=> D-Fructose 1,6-bisphosphate. ATP + D-Fructose 6-phosphate <=> ADP + D-Fructose 1,6-bisphosphate (R00756, EC 2.7.1.11). Catalysed by 6-phosphofructokinase 1: Tresu_2204; ATP-dependent phosphofructokinase / diphosphate-dependent phosphofructokinase: Tresu_0342.
4. D-Fructose 1,6-bisphosphate <=> Glycerone phosphate + D-Glyceraldehyde 3-phosphate (R01068, EC 4.1.2.13). Catalysed by fructose-bisphosphate aldolase, class II: Tresu_1054.
5. Glycerone phosphate <=> D-Glyceraldehyde 3-phosphate. D-Glyceraldehyde 3-phosphate <=> Glycerone phosphate (R01015, EC 5.3.1.1). Catalysed by triosephosphate isomerase (TIM): Tresu_0969.
6. D-Glyceraldehyde 3-phosphate <=> 3-Phospho-D-glyceroyl phosphate. D-Glyceraldehyde 3-phosphate + Orthophosphate + NAD+ <=> 3-Phospho-D-glyceroyl phosphate + NADH + H+ (R01061, EC 1.2.1.12). Catalysed by glyceraldehyde 3-phosphate dehydrogenase (phosphorylating): Tresu_1528.
7. 3-Phospho-D-glyceroyl phosphate <=> 3-Phospho-D-glycerate. ATP + 3-Phospho-D-glycerate <=> ADP + 3-Phospho-D-glyceroyl phosphate (R01512, EC 2.7.2.3). Catalysed by phosphoglycerate kinase: Tresu_1661.
8. 3-Phospho-D-glycerate <=> 2-Phospho-D-glycerate. 2-Phospho-D-glycerate <=> 3-Phospho-D-glycerate (R01518, EC 5.4.2.12). Catalysed by 2,3-bisphosphoglycerate-independent phosphoglycerate mutase: Tresu_2007.
9. 2-Phospho-D-glycerate <=> Phosphoenolpyruvate. 2-Phospho-D-glycerate <=> Phosphoenolpyruvate + H2O (R00658, EC 4.2.1.11). Catalysed by enolase 1/2/3: Tresu_2336.
10. Phosphoenolpyruvate <=> Pyruvate. ATP + Pyruvate <=> ADP + Phosphoenolpyruvate (R00200, EC 2.7.1.40). Catalysed by pyruvate kinase: Tresu_0490.

Reaction sequence 4
1. Phosphoenolpyruvate + D-Erythrose 4-phosphate <=> 2-Dehydro-3-deoxy-D-arabino-heptonate 7-phosphate. Phosphoenolpyruvate + D-Erythrose 4-phosphate + H2O <=> 2-Dehydro-3-deoxy-D-arabino-heptonate 7-phosphate + Orthophosphate (R01826, EC 2.5.1.54). Catalysed by 3-deoxy-7-phosphoheptulonate synthase: Tresu_0382, Tresu_1854.
2. 2-Dehydro-3-deoxy-D-arabino-heptonate 7-phosphate <=> 3-Dehydroquinate. 2-Dehydro-3-deoxy-D-arabino-heptonate 7-phosphate <=> 3-Dehydroquinate + Orthophosphate (R03083, EC 4.2.3.4). Catalysed by 3-dehydroquinate synthase: Tresu_1862.
3. 3-Dehydroquinate <=> 3-Dehydroshikimate. 3-Dehydroquinate <=> 3-Dehydroshikimate + H2O (R03084, EC 4.2.1.10). Catalysed by 3-dehydroquinate dehydratase / shikimate dehydrogenase: Tresu_2533.
4. 3-Dehydroshikimate <=> Shikimate. Shikimate + NADP+ <=> 3-Dehydroshikimate + NADPH + H+ (R02413, EC 1.1.1.25). Catalysed by 3-dehydroquinate dehydratase / shikimate dehydrogenase: Tresu_2533.
5. Shikimate <=> Shikimate 3-phosphate. ATP + Shikimate <=> ADP + Shikimate 3-phosphate (R02412, EC 2.7.1.71). Catalysed by shikimate kinase: Tresu_0189, Tresu_2407.
6. Shikimate 3-phosphate <=> 5-O-(1-Carboxyvinyl)-3-phosphoshikimate. Phosphoenolpyruvate + Shikimate 3-phosphate <=> Orthophosphate + 5-O-(1-Carboxyvinyl)-3-phosphoshikimate (R03460, EC 2.5.1.19). Catalysed by 3-phosphoshikimate 1-carboxyvinyltransferase: Tresu_2109.
7. 5-O-(1-Carboxyvinyl)-3-phosphoshikimate <=> Chorismate. 5-O-(1-Carboxyvinyl)-3-phosphoshikimate <=> Chorismate + Orthophosphate (R01714, EC 4.2.3.5). Catalysed by chorismate synthase: Tresu_0390.

Reaction sequence 5
1. Oxaloacetate + Acetyl-CoA <=> Citrate. Citrate + CoA <=> Acetyl-CoA + H2O + Oxaloacetate (R00351, EC 2.3.3.1, 2.3.3.5). Catalysed by citrate synthase: Tresu_0609.
2. Citrate <=> Isocitrate. Citrate <=> cis-Aconitate + H2O (R01325, EC 4.2.1.3). Catalysed by aconitate hydratase: Tresu_0536. Then: Isocitrate <=> cis-Aconitate + H2O (R01900, EC 4.2.1.3). Catalysed by aconitate hydratase: Tresu_0536. Alternatively: Citrate <=> Isocitrate (R01324, EC 4.2.1.3). Catalysed by aconitate hydratase: Tresu_0536.
3. Isocitrate <=> 2-Oxoglutarate. Isocitrate + NADP+ <=> Oxalosuccinate + NADPH + H+ (R01899, EC 1.1.1.42). Catalysed by isocitrate dehydrogenase: Tresu_0393. Then: Oxalosuccinate <=> 2-Oxoglutarate + CO2 (R00268, EC 1.1.1.42). Catalysed by isocitrate dehydrogenase: Tresu_0393. Alternatively: Isocitrate + NADP+ <=> 2-Oxoglutarate + CO2 + NADPH + H+ (R00267, EC 1.1.1.42). Catalysed by isocitrate dehydrogenase: Tresu_0393.

Reaction sequence 6
1. L-Aspartate <=> 4-Phospho-L-aspartate. ATP + L-Aspartate <=> ADP + 4-Phospho-L-aspartate (R00480, EC 2.7.2.4). Catalysed by aspartate kinase: Tresu_2068; bifunctional aspartokinase / homoserine dehydrogenase 1: Tresu_0383.
2. 4-Phospho-L-aspartate <=> L-Aspartate 4-semialdehyde. L-Aspartate 4-semialdehyde + Orthophosphate + NADP+ <=> 4-Phospho-L-aspartate + NADPH + H+ (R02291, EC 1.2.1.11). Catalysed by aspartate-semialdehyde dehydrogenase: Tresu_0387.
3. L-Aspartate 4-semialdehyde <=> L-Homoserine. L-Homoserine + NAD+ <=> L-Aspartate 4-semialdehyde + NADH + H+ (R01773, EC 1.1.1.3). Catalysed by bifunctional aspartokinase / homoserine dehydrogenase 1: Tresu_0383. Alternatively: L-Homoserine + NADP+ <=> L-Aspartate 4-semialdehyde + NADPH + H+ (R01775, EC 1.1.1.3). Catalysed by bifunctional aspartokinase / homoserine dehydrogenase 1: Tresu_0383.
4. L-Homoserine <=> O-Phospho-L-homoserine. ATP + L-Homoserine <=> ADP + O-Phospho-L-homoserine (R01771, EC 2.7.1.39). Catalysed by phosphoserine / homoserine phosphotransferase: Tresu_0829.
5. O-Phospho-L-homoserine <=> L-Threonine. O-Phospho-L-homoserine + H2O <=> L-Threonine + Orthophosphate (R01466, EC 4.2.3.1). Catalysed by threonine synthase: Tresu_0486, Tresu_1279.

Reaction sequence 7
1. L-Glutamate <=> N-Acetyl-L-glutamate. Acetyl-CoA + L-Glutamate <=> CoA + N-Acetyl-L-glutamate (R00259, EC 2.3.1.1). Catalysed by glutamate N-acetyltransferase / amino-acid N-acetyltransferase: Tresu_0963; amino-acid N-acetyltransferase: Tresu_2558; N-acetylglutamate synthase: Tresu_1894.
2. N-Acetyl-L-glutamate <=> N-Acetyl-L-glutamate 5-phosphate. ATP + N-Acetyl-L-glutamate <=> ADP + N-Acetyl-L-glutamate 5-phosphate (R02649, EC 2.7.2.8). Catalysed by acetylglutamate kinase: Tresu_0964.
3. N-Acetyl-L-glutamate 5-phosphate <=> N-Acetyl-L-glutamate 5-semialdehyde. N-Acetyl-L-glutamate 5-semialdehyde + Orthophosphate + NADP+ <=> N-Acetyl-L-glutamate 5-phosphate + NADPH + H+ (R03443, EC 1.2.1.38). Catalysed by N-acetyl-gamma-glutamyl-phosphate reductase: Tresu_0494.
4. N-Acetyl-L-glutamate 5-semialdehyde <=> N-Acetylornithine. N-Acetylornithine + 2-Oxoglutarate <=> N-Acetyl-L-glutamate 5-semialdehyde + L-Glutamate (R02283, EC 2.6.1.11). Catalysed by acetylornithine/N-succinyldiaminopimelate aminotransferase: Tresu_0965.
5. N-Acetylornithine <=> L-Ornithine. N-Acetylornithine + L-Glutamate <=> L-Ornithine + N-Acetyl-L-glutamate (R02282, EC 2.3.1.35). Catalysed by glutamate N-acetyltransferase / amino-acid N-acetyltransferase: Tresu_0963.

Reaction sequence 8
1. UMP <=> UDP. ATP + UMP <=> ADP + UDP (R00158, EC 2.7.4.22). Catalysed by uridylate kinase: Tresu_2287.
2. UDP <=> UTP. ATP + UDP <=> ADP + UTP (R00156, EC 2.7.4.6). Catalysed by nucleoside-diphosphate kinase: Tresu_0410.
3. UTP <=> CTP. ATP + UTP + Ammonia <=> ADP + Orthophosphate + CTP (R00571, EC 6.3.4.2). Catalysed by CTP synthase: Tresu_0207. Alternatively: ATP + UTP + L-Glutamine + H2O <=> ADP + Orthophosphate + CTP + L-Glutamate (R00573, EC 6.3.4.2). Catalysed by CTP synthase: Tresu_0207.
4. CTP <=> CDP. ATP + CDP <=> ADP + CTP (R00570, EC 2.7.4.6). Catalysed by nucleoside-diphosphate kinase: Tresu_0410.

Reaction sequence 9
1. Pantothenate <=> D-4'-Phosphopantothenate. ATP + Pantothenate <=> ADP + D-4'-Phosphopantothenate (R03018, EC 2.7.1.33). Catalysed by type III pantothenate kinase: Tresu_1135.
2. D-4'-Phosphopantothenate <=> (R)-4'-Phosphopantothenoyl-L-cysteine. CTP + D-4'-Phosphopantothenate + L-Cysteine <=> CMP + Diphosphate + (R)-4'-Phosphopantothenoyl-L-cysteine (R04231, EC 6.3.2.5). Catalysed by phosphopantothenoylcysteine decarboxylase / phosphopantothenate---cysteine ligase: Tresu_2360.
3. (R)-4'-Phosphopantothenoyl-L-cysteine <=> Pantetheine 4'-phosphate. (R)-4'-Phosphopantothenoyl-L-cysteine <=> Pantetheine 4'-phosphate + CO2 (R03269, EC 4.1.1.36). Catalysed by phosphopantothenoylcysteine decarboxylase / phosphopantothenate---cysteine ligase: Tresu_2360.
4. Pantetheine 4'-phosphate <=> Dephospho-CoA. ATP + Pantetheine 4'-phosphate <=> Diphosphate + Dephospho-CoA (R03035, EC 2.7.7.3). Catalysed by pantetheine-phosphate adenylyltransferase: Tresu_1212.
5. Dephospho-CoA <=> CoA. ATP + Dephospho-CoA <=> ADP + CoA (R00130, EC 2.7.1.24). Catalysed by dephospho-CoA kinase: Tresu_0448.

Reaction sequence 10
1. IMP <=> N6-(1,2-Dicarboxyethyl)-AMP. GTP + IMP + L-Aspartate <=> GDP + Orthophosphate + N6-(1,2-Dicarboxyethyl)-AMP (R01135, EC 6.3.4.4). Catalysed by adenylosuccinate synthase: Tresu_2152.
2. N6-(1,2-Dicarboxyethyl)-AMP <=> AMP. N6-(1,2-Dicarboxyethyl)-AMP <=> Fumarate + AMP (R01083, EC 4.3.2.2). Catalysed by adenylosuccinate lyase: Tresu_0292.
3. AMP <=> ADP. ATP + AMP <=> 2 ADP (R00127, EC 2.7.4.3). Catalysed by adenylate kinase: Tresu_1503.
4. ADP <=> ATP. ATP + NDP <=> ADP + Nucleoside triphosphate (R00331, EC 2.7.4.6). Catalysed by nucleoside-diphosphate kinase: Tresu_0410.

Reaction sequence 11
1. Tetrahydrofolate <=> 5,10-Methylenetetrahydrofolate. 5,10-Methylenetetrahydrofolate + Glycine + H2O <=> Tetrahydrofolate + L-Serine (R00945, EC 2.1.2.1). Catalysed by glycine hydroxymethyltransferase: Tresu_1775.
2. 5,10-Methylenetetrahydrofolate <=> 5,10-Methenyltetrahydrofolate. 5,10-Methylenetetrahydrofolate + NADP+ <=> 5,10-Methenyltetrahydrofolate + NADPH (R01220, EC 1.5.1.5). Catalysed by methylenetetrahydrofolate dehydrogenase (NADP+) / methenyltetrahydrofolate cyclohydrolase: Tresu_1522.
3. 5,10-Methenyltetrahydrofolate <=> 10-Formyltetrahydrofolate. 5,10-Methenyltetrahydrofolate + H2O <=> 10-Formyltetrahydrofolate + H+ (R01655, EC 3.5.4.9). Catalysed by methylenetetrahydrofolate dehydrogenase (NADP+) / methenyltetrahydrofolate cyclohydrolase: Tresu_1522.
4. 10-Formyltetrahydrofolate <=> Tetrahydrofolate. Tetrahydrofolate + Formate + ATP <=> ADP + Orthophosphate + 10-Formyltetrahydrofolate (R00943, EC 6.3.4.3). Catalysed by formate--tetrahydrofolate ligase: Tresu_0828.

Reaction sequence 12
1. D-Galactose <=> alpha-D-Galactose (R10619, EC 5.1.3.3). Catalysed by aldose 1-epimerase: Tresu_1439.
2. alpha-D-Galactose <=> alpha-D-Galactose 1-phosphate. ATP + alpha-D-Galactose <=> ADP + alpha-D-Galactose 1-phosphate (R01092, EC 2.7.1.6). Catalysed by galactokinase: Tresu_0996, Tresu_1069.
3. alpha-D-Galactose 1-phosphate + UDP-glucose <=> UDP-alpha-D-galactose + D-Glucose 1-phosphate. UDP-glucose + alpha-D-Galactose 1-phosphate <=> D-Glucose 1-phosphate + UDP-alpha-D-galactose (R00955, EC 2.7.7.12). Catalysed by UDPglucose--hexose-1-phosphate uridylyltransferase: Tresu_1491.
4. UDP-alpha-D-galactose <=> UDP-glucose. UDP-glucose <=> UDP-alpha-D-galactose (R00291, EC 5.1.3.2). Catalysed by UDP-glucose 4-epimerase: Tresu_0912.

Reaction sequence 13
1. 3-Methyl-2-oxobutanoic acid + Acetyl-CoA <=> alpha-Isopropylmalate. alpha-Isopropylmalate + CoA <=> Acetyl-CoA + 3-Methyl-2-oxobutanoic acid + H2O (R01213, EC 2.3.3.13). Catalysed by 2-isopropylmalate synthase: Tresu_0830, Tresu_1446.
2. alpha-Isopropylmalate => (2R,3S)-3-Isopropylmalate. alpha-Isopropylmalate <=> 2-Isopropylmaleate + H2O (R03968, EC 4.2.1.33). Catalysed by 3-isopropylmalate/(R)-2-methylmalate dehydratase large subunit: Tresu_1369; 3-isopropylmalate/(R)-2-methylmalate dehydratase small subunit: Tresu_1370. Then: (2R,3S)-3-Isopropylmalate <=> 2-Isopropylmaleate + H2O (R04001, EC 4.2.1.33). Catalysed by 3-isopropylmalate/(R)-2-methylmalate dehydratase large subunit: Tresu_1369; 3-isopropylmalate/(R)-2-methylmalate dehydratase small subunit: Tresu_1370.
3. (2R,3S)-3-Isopropylmalate <=> 4-Methyl-2-oxopentanoate. (2R,3S)-3-Isopropylmalate + NAD+ <=> (2S)-2-Isopropyl-3-oxosuccinate + NADH + H+ (R04426, EC 1.1.1.85). Catalysed by 3-isopropylmalate dehydrogenase: Tresu_0831. Then: 4-Methyl-2-oxopentanoate + CO2 <=> (2S)-2-Isopropyl-3-oxosuccinate (R01652). Non-enzymatic.

Reaction sequence 14
1. D-Glucose 1-phosphate <=> dTDP-glucose. dTTP + D-Glucose 1-phosphate <=> Diphosphate + dTDP-glucose (R02328, EC 2.7.7.24). Catalysed by glucose-1-phosphate thymidylyltransferase: Tresu_1563.
2. dTDP-glucose <=> dTDP-4-oxo-6-deoxy-D-glucose. dTDP-glucose <=> dTDP-4-oxo-6-deoxy-D-glucose + H2O (R06513, EC 4.2.1.46). Catalysed by dTDP-glucose 4,6-dehydratase: Tresu_1561.
3. dTDP-4-oxo-6-deoxy-D-glucose <=> dTDP-4-dehydro-beta-L-rhamnose (R06514, EC 5.1.3.13). Catalysed by dTDP-4-dehydrorhamnose 3,5-epimerase: Tresu_1562.
4. dTDP-4-dehydro-beta-L-rhamnose <=> dTDP-L-rhamnose. dTDP-L-rhamnose + NADP+ <=> dTDP-4-dehydro-beta-L-rhamnose + NADPH + H+ (R02777, EC 1.1.1.133). Catalysed by dTDP-4-dehydrorhamnose reductase: Tresu_1264.

Reaction sequence 15
1. 5-(2-Hydroxyethyl)-4-methylthiazole <=> 4-Methyl-5-(2-phosphooxyethyl)thiazole. ATP + 5-(2-Hydroxyethyl)-4-methylthiazole <=> ADP + 4-Methyl-5-(2-phosphooxyethyl)thiazole (R04448, EC 2.7.1.50). Catalysed by hydroxyethylthiazole kinase: Tresu_0809.
2. New starting compound: 4-Amino-5-hydroxymethyl-2-methylpyrimidine <=> 4-Amino-2-methyl-5-(phosphooxymethyl)pyrimidine. ATP + 4-Amino-5-hydroxymethyl-2-methylpyrimidine <=> ADP + 4-Amino-2-methyl-5-(phosphooxymethyl)pyrimidine (R03471, EC 2.7.1.49). Catalysed by hydroxymethylpyrimidine/phosphomethylpyrimidine kinase: Tresu_0807.
3. 4-Amino-2-methyl-5-(phosphooxymethyl)pyrimidine <=> 4-Amino-5-hydroxymethyl-2-methylpyrimidine diphosphate. ATP + 4-Amino-2-methyl-5-(phosphooxymethyl)pyrimidine <=> ADP + 4-Amino-5-hydroxymethyl-2-methylpyrimidine diphosphate (R04509, EC 2.7.4.7). Catalysed by hydroxymethylpyrimidine/phosphomethylpyrimidine kinase: Tresu_0807.
4. 4-Amino-5-hydroxymethyl-2-methylpyrimidine diphosphate + 4-Methyl-5-(2-phosphooxyethyl)thiazole <=> Thiamin monophosphate. 4-Amino-5-hydroxymethyl-2-methylpyrimidine diphosphate + 4-Methyl-5-(2-phosphooxyethyl)thiazole <=> Diphosphate + Thiamin monophosphate (R03223, EC 2.5.1.3). Catalysed by thiamine-phosphate pyrophosphorylase: Tresu_0808.

Reaction sequence 16
1. 3-Phospho-D-glycerate <=> 3-Phosphonooxypyruvate. 3-Phospho-D-glycerate + NAD+ <=> 3-Phosphonooxypyruvate + NADH + H+ (R01513, EC 1.1.1.95). Catalysed by D-3-phosphoglycerate dehydrogenase / 2-oxoglutarate reductase: Tresu_2264.
2. 3-Phosphonooxypyruvate <=> O-Phospho-L-serine. O-Phospho-L-serine + 2-Oxoglutarate <=> 3-Phosphonooxypyruvate + L-Glutamate (R04173, EC 2.6.1.52). Catalysed by phosphoserine aminotransferase: Tresu_2263.
3. O-Phospho-L-serine <=> L-Serine. O-Phospho-L-serine + H2O <=> L-Serine + Orthophosphate (R00582, EC 3.1.3.3). Catalysed by phosphoserine / homoserine phosphotransferase: Tresu_0829.

Reaction sequence 17
1. L-Glutamate <=> L-Glutamyl 5-phosphate. ATP + L-Glutamate <=> ADP + L-Glutamyl 5-phosphate (R00239, EC 2.7.2.11). Catalysed by glutamate 5-kinase: Tresu_0028.
2. L-Glutamyl 5-phosphate <=> L-Glutamate 5-semialdehyde. L-Glutamate 5-semialdehyde + Orthophosphate + NADP+ <=> L-Glutamyl 5-phosphate + NADPH + H+ (R03313, EC 1.2.1.41). Catalysed by glutamate-5-semialdehyde dehydrogenase: Tresu_0260.
3. L-Glutamate 5-semialdehyde <=> (S)-1-Pyrroline-5-carboxylate. L-Glutamate 5-semialdehyde <=> (S)-1-Pyrroline-5-carboxylate + H2O (R03314). Non-enzymatic.
4. (S)-1-Pyrroline-5-carboxylate <=> L-Proline. L-Proline + NADP+ <=> (S)-1-Pyrroline-5-carboxylate + NADPH + H+ (R01251, EC 1.5.1.2). Catalysed by pyrroline-5-carboxylate reductase: Tresu_0029.

Reaction sequence 18
1. Carbamoyl phosphate + L-Ornithine <=> L-Citrulline. Carbamoyl phosphate + L-Ornithine <=> Orthophosphate + L-Citrulline (R01398, EC 2.1.3.3). Catalysed by ornithine carbamoyltransferase: Tresu_1421.
2. L-Citrulline + L-Aspartate <=> N-(L-Arginino)succinate. ATP + L-Citrulline + L-Aspartate <=> AMP + Diphosphate + N-(L-Arginino)succinate (R01954, EC 6.3.4.5). Catalysed by argininosuccinate synthase: Tresu_0968.
3. N-(L-Arginino)succinate <=> L-Arginine + Fumarate. N-(L-Arginino)succinate <=> Fumarate + L-Arginine (R01086, EC 4.3.2.1). Catalysed by argininosuccinate lyase: Tresu_0436.

Reaction sequence 19
1. L-Serine <=> O-Acetyl-L-serine. L-Serine + Acetyl-CoA <=> O-Acetyl-L-serine + CoA (R00586, EC 2.3.1.30). Catalysed by serine O-acetyltransferase: Tresu_2469.
2. O-Acetyl-L-serine + Hydrogen sulfide <=> L-Cysteine. O-Acetyl-L-serine + Hydrogen sulfide <=> L-Cysteine + Acetate (R00897, EC 2.5.1.47). Catalysed by cysteine synthase: Tresu_1570.

Reaction sequence 20
1. Acetyl-CoA <=> Acetyl phosphate. Acetyl-CoA + Orthophosphate <=> CoA + Acetyl phosphate (R00230, EC 2.3.1.8). Catalysed by phosphate acetyltransferase: Tresu_2163.
2. Acetyl phosphate <=> Acetate. ATP + Acetate <=> ADP + Acetyl phosphate (R00315, EC 2.7.2.1). Catalysed by acetate kinase: Tresu_0074.

Reaction sequence 21
1. Starch <=> D-Glucose 1-phosphate. Starch + Orthophosphate <=> Amylose + D-Glucose 1-phosphate (R02111, EC 2.4.1.1). Catalysed by glycogen phosphorylase: Tresu_0844; 4-alpha-glucanotransferase: Tresu_0484, Tresu_2493; pullulanase: Tresu_0421.
2. D-Glucose 1-phosphate <=> D-Glucose 6-phosphate (R08639, EC 5.4.2.2). Catalysed by phosphoglucomutase: Tresu_2063, Tresu_2167.

Reaction sequence 22
1. UDP-glucose <=> UDP-glucuronate. UDP-glucose + H2O + 2 NAD+ <=> UDP-glucuronate + 2 NADH + 2 H+ (R00286, EC 1.1.1.22). Catalysed by UDPglucose 6-dehydrogenase: Tresu_1384.
2. UDP-glucuronate <=> UDP-D-galacturonate (R01385, EC 5.1.3.6). Catalysed by UDP-glucuronate 4-epimerase: Tresu_1529.

Reaction sequence 23 (genes listed for only part of it)
1. GTP <=> Formamidopyrimidine nucleoside triphosphate. GTP + H2O <=> Formamidopyrimidine nucleoside triphosphate (R00428, EC 3.5.4.16). Catalysed by GTP cyclohydrolase IB: Tresu_1521.
2. Formamidopyrimidine nucleoside triphosphate <=> 2,5-Diaminopyrimidine nucleoside triphosphate. Formamidopyrimidine nucleoside triphosphate + H2O <=> 2,5-Diaminopyrimidine nucleoside triphosphate + Formate (R05046, EC 3.5.4.16). Catalysed by GTP cyclohydrolase IB: Tresu_1521.
3. 2,5-Diaminopyrimidine nucleoside triphosphate <=> 2,5-Diamino-6-(5'-triphosphoryl-3',4'-trihydroxy-2'-oxopentyl)-amino-4-oxopyrimidine (R05048, EC 3.5.4.16). Catalysed by GTP cyclohydrolase IB: Tresu_1521.
4. 2,5-Diamino-6-(5'-triphosphoryl-3',4'-trihydroxy-2'-oxopentyl)-amino-4-oxopyrimidine <=> 7,8-Dihydroneopterin 3'-triphosphate. 7,8-Dihydroneopterin 3'-triphosphate + H2O <=> 2,5-Diamino-6-(5'-triphosphoryl-3',4'-trihydroxy-2'-oxopentyl)-amino-4-oxopyrimidine (R04639, EC 3.5.4.16). Catalysed by GTP cyclohydrolase IB: Tresu_1521.
5. 7,8-Dihydroneopterin 3'-triphosphate <=> Dihydroneopterin phosphate. Reaction R04638. No gene is listed for this step.
6. Dihydroneopterin phosphate <=> 7,8-Dihydroneopterin. Reaction R04621. No gene is listed for this step.
7. 7,8-Dihydroneopterin <=> 6-(Hydroxymethyl)-7,8-dihydropterin. Reaction R03504. No gene is listed for this step.
8. 6-(Hydroxymethyl)-7,8-dihydropterin <=> 6-Hydroxymethyl-7,8-dihydropterin diphosphate. ATP + 6-(Hydroxymethyl)-7,8-dihydropterin <=> AMP + 6-Hydroxymethyl-7,8-dihydropterin diphosphate (R03503, EC 2.7.6.3). Catalysed by 2-amino-4-hydroxy-6-hydroxymethyldihydropteridine diphosphokinase: Tresu_1810.

Name of this pathway: Metabolic pathways - Treponema succinifaciens
KEGG pathway tsu01100
Class: Pathway map
